One subsystem of The Consensus Genome-Scale Metabolic Model of Yeast (hongzhonglu/digital_cell_course), a genome-scale metabolic model of Saccharomyces cerevisiae S288C: 72 reactions and 3 genes.

1. laurate transport, cytoplasm-ER membrane
   laurate [cytoplasm] ⇌ laurate [endoplasmic reticulum membrane]
   MetaNetX MNXR135773

2. myristate transport, cytoplasm-ER membrane
   myristate [cytoplasm] ⇌ myristate [endoplasmic reticulum membrane]
   MetaNetX MNXR128297

3. palmitate transport, cytoplasm-ER membrane
   palmitate [cytoplasm] ⇌ palmitate [endoplasmic reticulum membrane]
   MetaNetX MNXR99101

4. palmitoleate transport, cytoplasm-ER membrane
   palmitoleate [cytoplasm] ⇌ palmitoleate [endoplasmic reticulum membrane]

5. stearate transport, cytoplasm-ER membrane
   stearate [cytoplasm] ⇌ stearate [endoplasmic reticulum membrane]
   MetaNetX MNXR99109

6. oleate transport, cytoplasm-ER membrane
   oleate [cytoplasm] ⇌ oleate [endoplasmic reticulum membrane]
   MetaNetX MNXR99110

7. malonyl-CoA transport, cytoplasm-ER membrane
   malonyl-CoA [cytoplasm] ⇌ malonyl-CoA [endoplasmic reticulum membrane]

8. lauroyl-CoA transport, cytoplasm-ER membrane
   lauroyl-CoA [cytoplasm] ⇌ lauroyl-CoA [endoplasmic reticulum membrane]

9. myristoyl-CoA transport, cytoplasm-ER membrane
   myristoyl-CoA [cytoplasm] ⇌ myristoyl-CoA [endoplasmic reticulum membrane]

10. palmitoyl-CoA transport, cytoplasm-ER membrane
   palmitoyl-CoA [cytoplasm] ⇌ palmitoyl-CoA [endoplasmic reticulum membrane]
   MetaNetX MNXR103046

11. palmitoleoyl-CoA transport, cytoplasm-ER membrane
   palmitoleoyl-CoA(4-) [cytoplasm] ⇌ palmitoleoyl-CoA(4-) [endoplasmic reticulum membrane]

12. stearoyl-CoA transport, cytoplasm-ER membrane
   stearoyl-CoA [cytoplasm] ⇌ stearoyl-CoA [endoplasmic reticulum membrane]
   MetaNetX MNXR104598

13. oleoyl-CoA transport, cytoplasm-ER membrane
   oleoyl-CoA [cytoplasm] ⇌ oleoyl-CoA [endoplasmic reticulum membrane]
   MetaNetX MNXR128426

14. icosanoyl-CoA transport, cytoplasm-ER membrane
   icosanoyl-CoA [cytoplasm] ⇌ icosanoyl-CoA [endoplasmic reticulum membrane]

15. docosanoyl-CoA transport, cytoplasm-ER membrane
   docosanoyl-CoA [cytoplasm] ⇌ docosanoyl-CoA [endoplasmic reticulum membrane]

16. tetracosanoyl-CoA transport, cytoplasm-ER membrane
   tetracosanoyl-CoA [cytoplasm] ⇌ tetracosanoyl-CoA [endoplasmic reticulum membrane]
   MetaNetX MNXR137463

17. hexacosanoyl-CoA transport, cytoplasm-ER membrane
   hexacosanoyl-CoA [cytoplasm] ⇌ hexacosanoyl-CoA [endoplasmic reticulum membrane]
   MetaNetX MNXR124347

18. H+ transport, cytoplasm-ER membrane
   H+ [cytoplasm] ⇌ H+ [endoplasmic reticulum membrane]
   MetaNetX MNXR100765

19. H2O transport, cytoplasm-ER membrane
   H2O [cytoplasm] ⇌ H2O [endoplasmic reticulum membrane]
   Genes: AQY2 or AQY1
   MetaNetX MNXR98641

20. CO2 transport, cytoplasm-ER membrane
   carbon dioxide [cytoplasm] ⇌ carbon dioxide [endoplasmic reticulum membrane]
   MetaNetX MNXR96810

21. coenzyme A transport, cytoplasm-ER membrane
   coenzyme A [cytoplasm] ⇌ coenzyme A [endoplasmic reticulum membrane]
   MetaNetX MNXR96815

22. NADPH transport, cytoplasm-ER membrane
   NADPH [cytoplasm] ⇌ NADPH [endoplasmic reticulum membrane]
   MetaNetX MNXR101894

23. NADP(+) transport, cytoplasm-ER membrane
   NADP(+) [cytoplasm] ⇌ NADP(+) [endoplasmic reticulum membrane]
   MetaNetX MNXR101896

24. O2 transport, cytoplasm-ER membrane
   oxygen [cytoplasm] ⇌ oxygen [endoplasmic reticulum membrane]
   MetaNetX MNXR102090

25. NADH transport, cytoplasm-ER membrane
   NADH [cytoplasm] ⇌ NADH [endoplasmic reticulum membrane]
   MetaNetX MNXR101881

26. NAD transport, cytoplasm-ER membrane
   NAD [cytoplasm] ⇌ NAD [endoplasmic reticulum membrane]
   MetaNetX MNXR101900

27. glycerol 3-phosphate transport, cytoplasm-ER membrane
   glycerol 3-phosphate [cytoplasm] ⇌ glycerol 3-phosphate [endoplasmic reticulum membrane]
   MetaNetX MNXR100308

28. dihydroxyacetone phosphate transport, cytoplasm-ER membrane
   dihydroxyacetone phosphate [cytoplasm] ⇌ dihydroxyacetone phosphate [endoplasmic reticulum membrane]
   MetaNetX MNXR97366

29. diphosphate transport, cytoplasm-ER membrane
   diphosphate [cytoplasm] ⇌ diphosphate [endoplasmic reticulum membrane]
   MetaNetX MNXR103112

30. phosphate transport, cytoplasm-ER membrane
   phosphate [cytoplasm] ⇌ phosphate [endoplasmic reticulum membrane]
   MetaNetX MNXR102871

31. CTP transport, cytoplasm-ER membrane
   CTP [cytoplasm] ⇌ CTP [endoplasmic reticulum membrane]
   MetaNetX MNXR96946

32. CDP transport, cytoplasm-ER membrane
   CDP [cytoplasm] ⇌ CDP [endoplasmic reticulum membrane]
   MetaNetX MNXR96562

33. CMP transport, cytoplasm-ER membrane
   CMP [cytoplasm] ⇌ CMP [endoplasmic reticulum membrane]
   MetaNetX MNXR96806

34. CDP-ethanolamine transport, cytoplasm-ER membrane
   CDP-ethanolamine [cytoplasm] ⇌ CDP-ethanolamine [endoplasmic reticulum membrane]

35. CDP-choline transport, cytoplasm-ER membrane
   CDP-choline [cytoplasm] ⇌ CDP-choline [endoplasmic reticulum membrane]
   MetaNetX MNXR105436

36. ATP transport, cytoplasm-ER membrane
   ATP [cytoplasm] ⇌ ATP [endoplasmic reticulum membrane]
   MetaNetX MNXR96140

37. AMP transport, cytoplasm-ER membrane
   AMP [cytoplasm] ⇌ AMP [endoplasmic reticulum membrane]
   MetaNetX MNXR95830

38. L-serine transport, cytoplasm-ER membrane
   L-serine [cytoplasm] ⇌ L-serine [endoplasmic reticulum membrane]
   Genes: GAP1
   MetaNetX MNXR104354

39. myo-inositol transport, cytoplasm-ER membrane
   myo-inositol [cytoplasm] ⇌ myo-inositol [endoplasmic reticulum membrane]
   MetaNetX MNXR100848

40. S-adenosyl-L-methionine transport, cytoplasm-ER membrane
   S-adenosyl-L-methionine [cytoplasm] ⇌ S-adenosyl-L-methionine [endoplasmic reticulum membrane]
   MetaNetX MNXR95809

41. S-adenosyl-L-homocysteine transport, cytoplasm-ER membrane
   S-adenosyl-L-homocysteine [cytoplasm] ⇌ S-adenosyl-L-homocysteine [endoplasmic reticulum membrane]
   MetaNetX MNXR95626

42. episterol transport, cytoplasm-ER membrane
   episterol [cytoplasm] ⇌ episterol [endoplasmic reticulum membrane]
   MetaNetX MNXR97944

43. fecosterol transport, cytoplasm-ER membrane
   fecosterol [cytoplasm] ⇌ fecosterol [endoplasmic reticulum membrane]
   MetaNetX MNXR99529

44. lanosterol transport, cytoplasm-ER membrane
   lanosterol [cytoplasm] ⇌ lanosterol [endoplasmic reticulum membrane]
   MetaNetX MNXR101014

45. ergosterol transport, cytoplasm-ER membrane
   ergosterol [cytoplasm] ⇌ ergosterol [endoplasmic reticulum membrane]
   MetaNetX MNXR97950

46. zymosterol transport, cytoplasm-ER membrane
   zymosterol [cytoplasm] ⇌ zymosterol [endoplasmic reticulum membrane]
   MetaNetX MNXR105285

47. diglyceride (1-16:0, 2-16:1) transport, cytoplasm-ER membrane
   diglyceride (1-16:0, 2-16:1) [cytoplasm] ⇌ diglyceride (1-16:0, 2-16:1) [endoplasmic reticulum membrane]

48. diglyceride (1-16:1, 2-16:1) transport, cytoplasm-ER membrane
   diglyceride (1-16:1, 2-16:1) [cytoplasm] ⇌ diglyceride (1-16:1, 2-16:1) [endoplasmic reticulum membrane]

49. diglyceride (1-18:0, 2-16:1) transport, cytoplasm-ER membrane
   diglyceride (1-18:0, 2-16:1) [cytoplasm] ⇌ diglyceride (1-18:0, 2-16:1) [endoplasmic reticulum membrane]

50. diglyceride (1-18:1, 2-16:1) transport, cytoplasm-ER membrane
   diglyceride (1-18:1, 2-16:1) [cytoplasm] ⇌ diglyceride (1-18:1, 2-16:1) [endoplasmic reticulum membrane]

51. diglyceride (1-16:0, 2-18:1) transport, cytoplasm-ER membrane
   diglyceride (1-16:0, 2-18:1) [cytoplasm] ⇌ diglyceride (1-16:0, 2-18:1) [endoplasmic reticulum membrane]

52. diglyceride (1-16:1, 2-18:1) transport, cytoplasm-ER membrane
   diglyceride (1-16:1, 2-18:1) [cytoplasm] ⇌ diglyceride (1-16:1, 2-18:1) [endoplasmic reticulum membrane]

53. diglyceride (1-18:0, 2-18:1) transport, cytoplasm-ER membrane
   diglyceride (1-18:0, 2-18:1) [cytoplasm] ⇌ diglyceride (1-18:0, 2-18:1) [endoplasmic reticulum membrane]

54. diglyceride (1-18:1, 2-18:1) transport, cytoplasm-ER membrane
   diglyceride (1-18:1, 2-18:1) [cytoplasm] ⇌ diglyceride (1-18:1, 2-18:1) [endoplasmic reticulum membrane]

55. 1-phosphatidyl-1D-myo-inositol (1-16:0, 2-16:1) transport, cytoplasm-ER membrane
   1-phosphatidyl-1D-myo-inositol (1-16:0, 2-16:1) [cytoplasm] ⇌ 1-phosphatidyl-1D-myo-inositol (1-16:0, 2-16:1) [endoplasmic reticulum membrane]

56. 1-phosphatidyl-1D-myo-inositol (1-16:1, 2-16:1) transport, cytoplasm-ER membrane
   1-phosphatidyl-1D-myo-inositol (1-16:1, 2-16:1) [cytoplasm] ⇌ 1-phosphatidyl-1D-myo-inositol (1-16:1, 2-16:1) [endoplasmic reticulum membrane]

57. 1-phosphatidyl-1D-myo-inositol (1-18:0, 2-16:1) transport, cytoplasm-ER membrane
   1-phosphatidyl-1D-myo-inositol (1-18:0, 2-16:1) [cytoplasm] ⇌ 1-phosphatidyl-1D-myo-inositol (1-18:0, 2-16:1) [endoplasmic reticulum membrane]

58. 1-phosphatidyl-1D-myo-inositol (1-18:1, 2-16:1) transport, cytoplasm-ER membrane
   1-phosphatidyl-1D-myo-inositol (1-18:1, 2-16:1) [cytoplasm] ⇌ 1-phosphatidyl-1D-myo-inositol (1-18:1, 2-16:1) [endoplasmic reticulum membrane]

59. 1-phosphatidyl-1D-myo-inositol (1-16:0, 2-18:1) transport, cytoplasm-ER membrane
   1-phosphatidyl-1D-myo-inositol (1-16:0, 2-18:1) [cytoplasm] ⇌ 1-phosphatidyl-1D-myo-inositol (1-16:0, 2-18:1) [endoplasmic reticulum membrane]

60. 1-phosphatidyl-1D-myo-inositol (1-16:1, 2-18:1) transport, cytoplasm-ER membrane
   1-phosphatidyl-1D-myo-inositol (1-16:1, 2-18:1) [cytoplasm] ⇌ 1-phosphatidyl-1D-myo-inositol (1-16:1, 2-18:1) [endoplasmic reticulum membrane]

61. 1-phosphatidyl-1D-myo-inositol (1-18:0, 2-18:1) transport, cytoplasm-ER membrane
   1-phosphatidyl-1D-myo-inositol (1-18:0, 2-18:1) [cytoplasm] ⇌ 1-phosphatidyl-1D-myo-inositol (1-18:0, 2-18:1) [endoplasmic reticulum membrane]

62. 1-phosphatidyl-1D-myo-inositol (1-18:1, 2-18:1) transport, cytoplasm-ER membrane
   1-phosphatidyl-1D-myo-inositol (1-18:1, 2-18:1) [cytoplasm] ⇌ 1-phosphatidyl-1D-myo-inositol (1-18:1, 2-18:1) [endoplasmic reticulum membrane]

63. sn-glycero-3-phosphocholine transport, ER membrane-cytoplasm
   sn-glycero-3-phosphocholine [endoplasmic reticulum membrane] ⇌ sn-glycero-3-phosphocholine [cytoplasm]
   MetaNetX MNXR99874

64. ergosterol ester transport, ER membrane-cytoplasm
   ergosterol ester backbone [endoplasmic reticulum membrane] ⇌ ergosterol ester backbone [cytoplasm]
   Note: pseudo-reaction part of the SLIMEr formalism (PR #112); units in mg/gDWh

65. phosphatidyl-L-serine transport, ER membrane-cytoplasm
   phosphatidyl-L-serine backbone [endoplasmic reticulum membrane] ⇌ phosphatidyl-L-serine backbone [cytoplasm]
   MetaNetX MNXR103315
   Note: pseudo-reaction part of the SLIMEr formalism (PR #112); units in mg/gDWh

66. phosphatidylcholine transport, ER membrane-cytoplasm
   phosphatidylcholine backbone [endoplasmic reticulum membrane] ⇌ phosphatidylcholine backbone [cytoplasm]
   MetaNetX MNXR102406
   Note: pseudo-reaction part of the SLIMEr formalism (PR #112); units in mg/gDWh

67. phosphatidylethanolamine transport, ER membrane-cytoplasm
   phosphatidylethanolamine backbone [endoplasmic reticulum membrane] ⇌ phosphatidylethanolamine backbone [cytoplasm]
   MetaNetX MNXR102505
   Note: pseudo-reaction part of the SLIMEr formalism (PR #112); units in mg/gDWh

68. triglyceride transport, ER membrane-cytoplasm
   triglyceride backbone [endoplasmic reticulum membrane] ⇌ triglyceride backbone [cytoplasm]
   MetaNetX MNXR104713
   Note: pseudo-reaction part of the SLIMEr formalism (PR #112); units in mg/gDWh

69. phosphatidate transport
   phosphatidate backbone [endoplasmic reticulum membrane] → phosphatidate backbone [cytoplasm]
   Note: pseudo-reaction part of the SLIMEr formalism (PR #112); units in mg/gDWh

70. diglyceride transport
   diglyceride backbone [endoplasmic reticulum membrane] → diglyceride backbone [cytoplasm]
   Note: pseudo-reaction part of the SLIMEr formalism (PR #112); units in mg/gDWh

71. sn-2-acyl-1-lysophosphatidylinositol transport
   sn-2-acyl-1-lysophosphatidylinositol backbone [endoplasmic reticulum membrane] → sn-2-acyl-1-lysophosphatidylinositol backbone [cytoplasm]
   Note: pseudo-reaction part of the SLIMEr formalism (PR #112); units in mg/gDWh

72. ATP transport, EC 2.7.4.6
   ATP [cytoplasm] + ADP [endoplasmic reticulum membrane] ⇌ ADP [cytoplasm] + ATP [endoplasmic reticulum membrane]
   MetaNetX MNXR96123
   Note: added after Gapfilling (PR #185); rhea:34999; unknown transporter

Subsystem: Transport [c, erm]